One subsystem of . (ModelSEED/MicrobiomeNotebooks), a genome-scale metabolic model of Bacteroides uniformis ATCC 8492: 84 reactions and 99 genes.
The model file names no subsystems; reactions are grouped by the subsystem or pathway that their identifiers have in BiGG, VMH, KEGG or MetaCyc, so a group may be only a fragment of its pathway.

1. ADNt2r
   H+ [extracellular] + Adenosine [extracellular] <-> H+ [cytosol] + Adenosine [cytosol]
   Genes: DHPHOK_18595

2. Transport of dicarboxylates, extracellular, EC 2.A.56.-.-
   H+ [extracellular] + Fumarate [extracellular] <-> H+ [cytosol] + Fumarate [cytosol]
   Genes: DHPHOK_12040 or DHPHOK_12045

3. Urea transport via facilitate diffusion
   Urea [extracellular] <-> Urea [cytosol]
   Genes: DHPHOK_10215

4. Transport of succinate, extracellular, EC 2.A.56.-.-
   Succinate [extracellular] + H+ [extracellular] <-> Succinate [cytosol] + H+ [cytosol]
   Genes: DHPHOK_12040 or DHPHOK_12045

5. Lead (Pb+2) ABC transporter
   H2O [cytosol] + ATP [cytosol] + Pb [cytosol] -> ADP [cytosol] + Phosphate [cytosol] + H+ [cytosol] + Pb [extracellular]
   Genes: DHPHOK_07410 or DHPHOK_12330 or DHPHOK_18280

6. phosphate ABC transporter permease protein
   PPi [cytosol] + H+ [cytosol] -> PPi [extracellular] + H+ [extracellular]
   Genes: DHPHOK_11990 or DHPHOK_18905

7. Cadmium-translocating P-type ATPase, EC 3.6.3.3, 3.6.3.46, 3.A.3.-.-
   H2O [cytosol] + ATP [cytosol] + Cd2+ [cytosol] -> ADP [cytosol] + Phosphate [cytosol] + H+ [cytosol] + Cd2+ [extracellular]
   Genes: DHPHOK_07410 or DHPHOK_12330 or DHPHOK_18280

8. INSt2r
   H+ [extracellular] + Inosine [extracellular] <-> H+ [cytosol] + Inosine [cytosol]
   Genes: DHPHOK_18595

9. H2Ot5
   H2O [extracellular] <-> H2O [cytosol]
   Genes: DHPHOK_05505

10. Transport of cytidine, extracellular
   H+ [extracellular] + Cytidine [extracellular] <-> H+ [cytosol] + Cytidine [cytosol]
   Genes: DHPHOK_18595

11. Transport of thymidine, extracellular
   H+ [extracellular] + Thymidine [extracellular] <-> H+ [cytosol] + Thymidine [cytosol]
   Genes: DHPHOK_18595

12. L-arabinose transport via proton symport
   H+ [extracellular] + L-Arabinose [extracellular] <-> H+ [cytosol] + L-Arabinose [cytosol]
   Genes: DHPHOK_08745

13. chromate transport out via proton antiport, EC 2.A.51.-.-
   H+ [extracellular] + chromate [cytosol] <-> H+ [cytosol] + chromate [extracellular]
   Genes: DHPHOK_09995 or DHPHOK_10000 or DHPHOK_13200 or DHPHOK_13205

14. Ammonia transport via diffusion
   NH3 [extracellular] <-> NH3 [cytosol]
   Genes: DHPHOK_15995

15. potassium irreversible transport via proton symporter, EC 2.A.37.-.-
   H+ [extracellular] + K+ [extracellular] <-> H+ [cytosol] + K+ [cytosol]
   Genes: DHPHOK_07990 or DHPHOK_07995

16. phosphate-transporting ATPase, EC 3.6.3.27, 3.A.1.7.-, 7.3.2.1
   H2O [cytosol] + ATP [cytosol] + Phosphate [extracellular] -> ADP [cytosol] + 2 Phosphate [cytosol] + H+ [cytosol]
   Genes: (DHPHOK_16850 and DHPHOK_16855 and DHPHOK_16845 and DHPHOK_16860) or DHPHOK_01840 or DHPHOK_02235 or DHPHOK_06800 or DHPHOK_07900 or DHPHOK_07905 or DHPHOK_08270 or DHPHOK_10240 or DHPHOK_12100 or DHPHOK_12290 or DHPHOK_13765 or DHPHOK_15330 or DHPHOK_17720 or DHPHOK_18615

17. Transport of deoxyadenosine, extracellular
   H+ [extracellular] + Deoxyadenosine [extracellular] <-> H+ [cytosol] + Deoxyadenosine [cytosol]
   Genes: DHPHOK_18595 or DHPHOK_18595

18. zinc transport via ABC system, EC 3.A.1.15.-, 7.2.2.s
   H2O [cytosol] + ATP [cytosol] + Zn2+ [extracellular] -> ADP [cytosol] + Phosphate [cytosol] + Zn2+ [cytosol] + H+ [cytosol]
   Genes: DHPHOK_07530 and DHPHOK_04395 and DHPHOK_04400

19. Uridine permease
   H+ [extracellular] + Uridine [extracellular] <-> H+ [cytosol] + Uridine [cytosol]
   Genes: DHPHOK_18595

20. Transport of deoxycytidine, extracellular
   H+ [extracellular] + Deoxycytidine [extracellular] <-> H+ [cytosol] + Deoxycytidine [cytosol]
   Genes: DHPHOK_18595

21. Galactitol transport via PEP:Pyr PTS
   Phosphoenolpyruvate [cytosol] + Dulcose [extracellular] <-> Pyruvate [cytosol] + Galactitol 1-phosphate [cytosol]
   Genes: DHPHOK_08050

22. pyruvate reversible transport via proton symport
   Pyruvate [extracellular] + H+ [extracellular] <-> Pyruvate [cytosol] + H+ [cytosol]

23. spermidine transport via ABC system, EC 3.6.3.31
   H2O [cytosol] + ATP [cytosol] + Spermidine [extracellular] -> ADP [cytosol] + Phosphate [cytosol] + H+ [cytosol] + Spermidine [cytosol]
   Genes: DHPHOK_12160 and DHPHOK_12150 and DHPHOK_12145 and DHPHOK_12160 and DHPHOK_12155

24. D-xylose transport in via proton symport
   H+ [extracellular] + Xylose [extracellular] <-> H+ [cytosol] + Xylose [cytosol]
   Genes: DHPHOK_08745 or DHPHOK_11670 or DHPHOK_15020

25. putrescine transport via ABC system, EC 3.6.3.31
   H2O [cytosol] + ATP [cytosol] + Putrescine [extracellular] -> ADP [cytosol] + Phosphate [cytosol] + H+ [cytosol] + Putrescine [cytosol]
   Genes: DHPHOK_12160 and DHPHOK_12150 and DHPHOK_12145 and DHPHOK_12160 and DHPHOK_12155

26. D-glucuronate transport via proton symport, reversible, EC 2.A.1.14.-
   H+ [extracellular] + Glucuronate [extracellular] <-> H+ [cytosol] + Glucuronate [cytosol]
   Genes: DHPHOK_08040

27. NADH dehydrogenase (ubiquinone-8 & 3.5 protons), EC 1.6.5.3
   NADH [cytosol] + 4.5 H+ [cytosol] + Ubiquinone-8 [cytosol] -> NAD [cytosol] + 3.5 H+ [extracellular] + Ubiquinol-8 [cytosol]
   Genes: DHPHOK_07970 and DHPHOK_07940 and DHPHOK_07935 and DHPHOK_07950 and DHPHOK_07955 and DHPHOK_07980 and DHPHOK_07960 and DHPHOK_07970 and DHPHOK_07975 and DHPHOK_07965 and DHPHOK_07945

28. D-galacturonate transport via proton symport, reversible, EC 2.A.1.14.-
   H+ [extracellular] + D-Galacturonate [extracellular] <-> H+ [cytosol] + D-Galacturonate [cytosol]
   Genes: DHPHOK_08040

29. D-galactose transport in via proton symport
   H+ [extracellular] + Galactose [extracellular] <-> H+ [cytosol] + Galactose [cytosol]
   Genes: DHPHOK_08745 or DHPHOK_13195

30. Inorganic phosphate transporter, EC 2.A.20.-.-
   Phosphate [cytosol] + H+ [cytosol] -> Phosphate [extracellular] + H+ [extracellular]
   Genes: DHPHOK_11990 or DHPHOK_18905

31. Proton sodium antiport
   H+ [cytosol] + Na+ [extracellular] <-> H+ [extracellular] + Na+ [cytosol]
   Genes: DHPHOK_12570 or DHPHOK_02640 or DHPHOK_10610 or DHPHOK_15670 or DHPHOK_12570 or DHPHOK_10610

32. phosphonate-transporting ATPase, EC 3.6.3.28, 7.3.2.2
   H2O [cytosol] + ATP [cytosol] + Phosphonate [extracellular] -> ADP [cytosol] + Phosphate [cytosol] + H+ [cytosol] + Phosphonate [cytosol]
   Genes: DHPHOK_15640 or DHPHOK_17100

33. manganese transport in via proton symport, EC 2.A.55.-.-
   Mn2+ [extracellular] + H+ [extracellular] -> Mn2+ [cytosol] + H+ [cytosol]
   Genes: DHPHOK_12545

34. Guanosine ion-coupled transport
   H+ [extracellular] + Guanosine [extracellular] <-> H+ [cytosol] + Guanosine [cytosol]
   Genes: DHPHOK_18595

35. D-malate transport in via proton symport
   H+ [extracellular] + D-Malate [extracellular] <-> H+ [cytosol] + D-Malate [cytosol]
   Genes: DHPHOK_12040 or DHPHOK_12045

36. phosphate transport in/out via three Na+ symporter, EC 2.A.58.-.-
   Phosphate [extracellular] + 3 Na+ [extracellular] -> Phosphate [cytosol] + 3 Na+ [cytosol]
   Genes: DHPHOK_03450

37. magnesium transport in/out via permease (no H+), EC 1.A.35.-.-
   Mg [cytosol] <-> Mg [extracellular]
   Genes: DHPHOK_07850

38. L-fucose transport via proton symport
   H+ [extracellular] + L-Fucose [extracellular] <-> H+ [cytosol] + L-Fucose [cytosol]
   Genes: DHPHOK_04950

39. sulfate transport in via proton symport, EC 2.A.53.-.-
   Sulfate [extracellular] + H+ [extracellular] <-> Sulfate [cytosol] + H+ [cytosol]
   Genes: DHPHOK_04830

40. Tetrathionate oxidase, cytochrome-c reducing
   4 Sulfate [cytosol] + 20 H+ [extracellular] + 7 Cytochrome c2+ [cytosol] -> 10 H2O [cytosol] + Tetrathionate [cytosol] + 7 Cytochrome c3+ [cytosol]

41. Tetrathionate transport in via proton symport
   H+ [extracellular] + Tetrathionate [extracellular] <-> H+ [cytosol] + Tetrathionate [cytosol]

42. Vitamin ABC transport
   H2O [cytosol] + ATP [cytosol] + Vitamin B12 [extracellular] -> ADP [cytosol] + Phosphate [cytosol] + H+ [cytosol] + Vitamin B12 [cytosol]
   Genes: (DHPHOK_13590 or DHPHOK_13765) and (DHPHOK_13585 or DHPHOK_13760 or DHPHOK_17875) and (DHPHOK_13580 or DHPHOK_13755 or DHPHOK_17880)

43. Potassium uptake, EC 1.A.1.-.-
   K+ [cytosol] -> K+ [extracellular]
   Genes: DHPHOK_07140

44. L-rhamnose transport via proton symport
   H+ [extracellular] + L-Rhamnose [extracellular] <-> H+ [cytosol] + L-Rhamnose [cytosol]
   Genes: DHPHOK_02310

45. L-lysine transport out via proton antiport reversible
   L-Lysine [cytosol] + H+ [extracellular] -> L-Lysine [extracellular] + H+ [cytosol]
   Genes: DHPHOK_10020 or DHPHOK_03325 or DHPHOK_03330

46. adenine transport in via proton symport
   H+ [extracellular] + Adenine [extracellular] <-> H+ [cytosol] + Adenine [cytosol]
   Genes: DHPHOK_18595

47. Adenosylcobalamin transport via ABC system (periplasm), EC 3.6.3.33
   H2O [cytosol] + ATP [cytosol] + Calomide [extracellular] -> ADP [cytosol] + Phosphate [cytosol] + H+ [cytosol] + Calomide [cytosol]
   Genes: (DHPHOK_13590 or DHPHOK_13765) and (DHPHOK_13585 or DHPHOK_13760 or DHPHOK_17875) and (DHPHOK_13580 or DHPHOK_13755 or DHPHOK_17880)

48. deoxyuridine transport in via proton symport (periplasm)
   H+ [extracellular] + Deoxyuridine [extracellular] <-> H+ [cytosol] + Deoxyuridine [cytosol]
   Genes: DHPHOK_18595

49. K(+)-importing ATPase, EC 3.6.3.10, 3.6.3.12, 7.2.2.d
   H2O [cytosol] + ATP [cytosol] + K+ [extracellular] -> ADP [cytosol] + Phosphate [cytosol] + H+ [cytosol] + K+ [cytosol]
   Genes: DHPHOK_02020 and DHPHOK_02015 and DHPHOK_02010

50. Cob(1)alamin transport via ABC system (periplasm), EC 3.6.3.33
   H2O [cytosol] + ATP [cytosol] + Cbl [extracellular] -> ADP [cytosol] + Phosphate [cytosol] + H+ [cytosol] + Cbl [cytosol]
   Genes: (DHPHOK_13750 or DHPHOK_17890) and (DHPHOK_13590 or DHPHOK_13765) and (DHPHOK_13585 or DHPHOK_13760 or DHPHOK_17875) and (DHPHOK_13580 or DHPHOK_13755 or DHPHOK_17880)

51. deoxyinosine transport in via proton symport (periplasm)
   H+ [extracellular] + Deoxyinosine [extracellular] <-> H+ [cytosol] + Deoxyinosine [cytosol]
   Genes: DHPHOK_18595

52. deoxyguanosine transport in via proton symport (periplasm)
   H+ [extracellular] + Deoxyguanosine [extracellular] <-> H+ [cytosol] + Deoxyguanosine [cytosol]
   Genes: DHPHOK_18595

53. hydrogenase (ubiquinone-8: 2 protons) (periplasm), EC 1.18.99.1
   2 H+ [cytosol] + H2 [cytosol] + Ubiquinone-8 [cytosol] -> 2 H+ [extracellular] + Ubiquinol-8 [cytosol]
   Genes: DHPHOK_12120

54. Nitrate reductase (Ubiquinol-8) (periplasm), EC 1.7.99.4
   H+ [extracellular] + Nitrate [cytosol] + Ubiquinol-8 [cytosol] -> H2O [cytosol] + Nitrite [cytosol] + Ubiquinone-8 [cytosol]
   Genes: DHPHOK_15135

55. Chloride/proton antiport
   H+ [cytosol] + 2 Cl- [extracellular] <-> H+ [extracellular] + 2 Cl- [cytosol]
   Genes: DHPHOK_17840

56. chloride (Cl-1) transport via diffusion (extracellular to periplasm)
   Cl- [extracellular] -> Cl- [cytosol]
   Genes: DHPHOK_00655

57. Mercury (Hg+2) ABC transporter (periplasm)
   H2O [cytosol] + ATP [cytosol] + Hg2+ [cytosol] -> ADP [cytosol] + Phosphate [cytosol] + H+ [cytosol] + Hg2+ [extracellular]
   Genes: DHPHOK_07410 or DHPHOK_12330 or DHPHOK_18280

58. rxa45615_c
   2 H+ [cytosol] + 3 Na+ [cytosol] + 2 Reducedferredoxin [cytosol] + Methanophenazine [cytosol] <-> 2 H+ [extracellular] + 3 Na+ [extracellular] + 2 Oxidizedferredoxin [cytosol] + Dihydromethanophenazine [cytosol]
   Genes: DHPHOK_14280 or DHPHOK_14275 or DHPHOK_14265 or DHPHOK_14285 or DHPHOK_14260 or DHPHOK_14270

59. acetate reversible transport via proton symport, EC 2.A.1.13.-
   Acetate [extracellular] + H+ [extracellular] <-> Acetate [cytosol] + H+ [cytosol]

60. ATP phosphohydrolase (ferric-ion-transporting), EC 3.6.3.30, 7.2.2.e
   H2O [cytosol] + ATP [cytosol] + fe3 [extracellular] -> ADP [cytosol] + Phosphate [cytosol] + H+ [cytosol] + fe3 [cytosol]

61. O2 transport via diffusion
   O2 [extracellular] -> O2 [cytosol]

62. Methanol diffusion
   Methanol [extracellular] <-> Methanol [cytosol]

63. CO2 transporter via diffusion
   CO2 [extracellular] <-> CO2 [cytosol]

64. ethanol transport via diffusion (extracellular to periplasm)
   Ethanol [cytosol] <-> Ethanol [extracellular]

65. TrnRxn_cpd03662
   n-Butanol [cytosol] <-> n-Butanol [extracellular]

66. acetaldehyde transport via diffusion (extracellular to periplasm)
   Acetaldehyde [cytosol] <-> Acetaldehyde [extracellular]

67. hydrogen transport via diffusion (extracellular to periplasm)
   H2 [cytosol] <-> H2 [extracellular]

68. D-lactate transport via proton symport (periplasm)
   H+ [extracellular] + D-Lactate [extracellular] <-> H+ [cytosol] + D-Lactate [cytosol]

69. (R)-Propane-1,2-diol transport via diffusion (extracellular to periplasm)
   (R)-1,2-Propanediol [cytosol] <-> (R)-1,2-Propanediol [extracellular]

70. h2s transport (periplasm)
   H2S [cytosol] <-> H2S [extracellular]

71. sulfite transport via diffusion (extracellular to periplasm)
   Sulfite [cytosol] <-> Sulfite [extracellular]

72. thiosulfate transport via diffusion (extracellular to periplasm)
   H2S2O3 [cytosol] <-> H2S2O3 [extracellular]

73. melibiose transport in via symport
   H+ [extracellular] + Melibiose [extracellular] -> H+ [cytosol] + Melibiose [cytosol]

74. Copper transport via ABC system
   H2O [cytosol] + ATP [cytosol] + Cu2+ [extracellular] -> ADP [cytosol] + Phosphate [cytosol] + Cu2+ [cytosol] + H+ [cytosol]
   Genes: DHPHOK_07410 or DHPHOK_10720 or DHPHOK_12330 or DHPHOK_18280

75. Copper-transporting ATPase, EC 3.6.3.-, 3.6.3.4, 3.A.3.-.-
   H2O [cytosol] + ATP [cytosol] + Cu2+ [cytosol] -> ADP [cytosol] + Phosphate [cytosol] + Cu2+ [extracellular] + H+ [cytosol]
   Genes: DHPHOK_07410 or DHPHOK_10720 or DHPHOK_12330 or DHPHOK_18280

76. iron (II) transport via ABC system
   H2O [cytosol] + ATP [cytosol] + Fe2+ [extracellular] -> ADP [cytosol] + Phosphate [cytosol] + H+ [cytosol] + Fe2+ [cytosol]
   Genes: DHPHOK_17405

77. iron (II) transport via diffusion (extracellular to periplasm)
   Fe2+ [cytosol] <-> Fe2+ [extracellular]
   Genes: DHPHOK_17405 or DHPHOK_17405

78. cytochrome-bd oxidase (2 protons translocated)
   0.5 O2 [cytosol] + 4 H+ [cytosol] + cytochrome-bd-red [cytosol] -> H2O [cytosol] + 2 H+ [extracellular] + cytochrome-bd-ox [cytosol]
   Genes: DHPHOK_12125 and DHPHOK_12120

79. cytochrome-bd reductase (ubiquinol: 2 protons)
   Ubiquinol-8 [cytosol] + cytochrome-bd-ox [cytosol] -> 2 H+ [extracellular] + Ubiquinone-8 [cytosol] + cytochrome-bd-red [cytosol]
   Genes: DHPHOK_12125 and DHPHOK_12120

80. cytochrome-bd reductase (menaquinol: 2 protons)
   Menaquinol 8 [cytosol] + cytochrome-bd-ox [cytosol] -> 2 H+ [extracellular] + Menaquinone 8 [cytosol] + cytochrome-bd-red [cytosol]
   Genes: DHPHOK_12125 and DHPHOK_12120

81. cytochrome oxidase cbb3 (Ubiquinol-8: 2 protons)
   0.5 O2 [cytosol] + 4 H+ [cytosol] + cytochrome-cbb-red [cytosol] -> H2O [cytosol] + 2 H+ [extracellular] + cytochrome-cbb-ox [cytosol]
   Genes: DHPHOK_10720

82. cytochrome oxidase cbb3 (Ubiquinol-8: 2 protons)
   Ubiquinol-8 [cytosol] + cytochrome-cbb-ox [cytosol] -> 2 H+ [extracellular] + Ubiquinone-8 [cytosol] + cytochrome-cbb-red [cytosol]
   Genes: DHPHOK_10720

83. TRANS-RXN-213.ce
   Formate [cytosol] + Oxalate [extracellular] <-> Formate [extracellular] + Oxalate [cytosol]
   Genes: DHPHOK_18325

84. formate transport in via proton symport
   Formate [extracellular] + H+ [extracellular] <-> Formate [cytosol] + H+ [cytosol]

Subsystem: Transport